One subsystem of SRR9274659.asm1 (Gibbons-Lab/2021_microbiome_course_data), a genome-scale metabolic model of an organism or community that the file does not name: 4 reactions and 4 genes.
The model file names no subsystems; reactions are grouped by the subsystem or pathway that their identifiers have in BiGG, VMH, KEGG or MetaCyc, so a group may be only a fragment of its pathway.

- L-Malate + NAD+ -> CO2 + NADH + Pyruvate in the cytosol. Malic enzyme (NAD) (EC 1.1.1.38, 1.1.1.39), encoded by k141_27_225.
- L-Malate + NADP+ -> CO2 + NADPH + Pyruvate in the cytosol. Malic enzyme (NADP) (EC 1.1.1.40), encoded by k141_27_225.
- H2O + Diphosphate -> H+ + 2 Phosphate in the cytosol. Inorganic diphosphatase (EC 3.6.1.1), encoded by k141_27_183 or k141_9_49.
- ATP + Oxaloacetate -> ADP + CO2 + Phosphoenolpyruvate in the cytosol. Phosphoenolpyruvate carboxykinase (EC 4.1.1.49), encoded by k141_17_154.

Subsystem: Anaplerotic Reactions